One subsystem of 857099.9 (emmamglass/PATHGENN), a genome-scale metabolic model of Streptococcus mutans OMZ175: 73 reactions and 88 genes.
The model file names no subsystems; reactions are grouped by the subsystem or pathway that their identifiers have in BiGG, VMH, KEGG or MetaCyc, so a group may be only a fragment of its pathway.
The model names genes by KEGG entries, such as lai:LAC30SC_07970. These are probably homologs, not this organism's own genes.

1. Gtp Diphosphokinase, EC 2.7.6.5
   GTP + ATP ⇌ Guanosine 5'-triphosphate,3'-diphosphate + AMP + 2 H+  (cytosol)
   Genes: lai:LAC30SC_07970 or smua:SMUFR_0805 or smu:SMU_1046c or smu:SMU_2044

2. Guanosine-5'-Triphosphate,3'-Diphosphate Pyrophosphatase, EC 3.6.1.11, 3.6.1.40
   H2O + Guanosine 5'-triphosphate,3'-diphosphate → Phosphate + H+ + Guanosine 3',5'-bis(diphosphate)  (cytosol)
   Genes: tav:G4V39_10830

3. Guanosine-3',5'-bis(diphosphate) 3'-pyrophosphohydrolase, EC 3.1.7.2
   Guanosine 3',5'-bis(diphosphate) + H2O → PPi + GDP  (cytosol)
   Genes: smu:SMU_2044

4. 3.6.4.9-RXN, EC 3.6.1.15, 3.6.1.3, 3.6.1.5
   H2O + ATP → ADP + Phosphate + H+  (cytosol)
   Genes: saf:SULAZ_1426 or smut:SMUGS5_01850 or marn:LN42_03245 or for:FORMB_14100

5. Deoxyadenosine 5'-Triphosphate:Dna Deoxynucleotidyltransferase (Dna-Directed), EC 2.7.7.7
   PPi → dATP  (cytosol)
   Genes: aaxa:NCTC10138_00417 or smj:SMULJ23_1362 or smu:SMU_02 or mich:FJK98_25105 or smu:SMU_1581 or smj:SMULJ23_0853 or smc:SmuNN2025_0112 or smu:SMU_1662 or wvi:Weevi_0757 or kbs:EPA93_43445 or rrs:RoseRS_1899 or mkc:kam1_690 or lmoi:VV02_05165 or smu:SMU_297

6. dATP:pyruvate 2-O-phosphotransferase, EC 2.7.1.40
   Phosphoenolpyruvate + H+ + dADP ⇌ Pyruvate + dATP  (cytosol)
   Genes: smu:SMU_1190

7. GTP:pyruvate 2-O-phosphotransferase, EC 2.7.1.40
   GDP + Phosphoenolpyruvate + H+ ⇌ Pyruvate + GTP  (cytosol)
   Genes: smu:SMU_1190

8. dATP:pyruvate O2-phosphotransferase, EC 2.7.1.40
   Phosphoenolpyruvate + H+ + dGDP ⇌ Pyruvate + dGTP  (cytosol)
   Genes: smu:SMU_1190

9. 2'-Deoxyguanosine 5'-triphosphate diphosphohydrolase, EC 3.6.1.-, 3.6.1.19
   H2O + dGTP → PPi + 2 H+ + dGMP  (cytosol)
   Genes: smj:SMULJ23_0419 or ntr:B0W44_04475

10. Dgmp Phosphotransferase, EC 2.7.4.12, 2.7.4.8
   dGMP + ATP + H+ ⇌ dGDP + ADP  (cytosol)
   Genes: smu:SMU_478

11. 2'-Deoxyguanosine 5'-diphosphate:oxidized-thioredoxin, EC 1.17.4.1
   GDP + trdrd ⇌ H2O + dGDP + trdox  (cytosol)
   Genes: abi:Aboo_1160 or jpo:G7058_09485 or smut:SMUGS5_02940 or smc:SmuNN2025_1323

12. 2'-Deoxyadenosine 5'-diphosphate:oxidized-thioredoxin, EC 1.17.4.1
   ADP + trdrd ⇌ dADP + H2O + trdox  (cytosol)
   Genes: abi:Aboo_1160 or jpo:G7058_09485 or smut:SMUGS5_02940 or smc:SmuNN2025_1323

13. Atp:Damp Phosphotransferase, EC 2.7.4.11, 2.7.4.3
   ATP + H+ + dAMP ⇌ ADP + dADP  (cytosol)
   Genes: smu:SMU_2005

14. 2'-Deoxyguanosine 5'-monophosphate phosphohydrolase, EC 3.1.3.5
   H2O + dGMP → Phosphate + Deoxyguanosine  (cytosol)
   Genes: llm:llmg_0192 or paee:R70331_06225 or bih:BIP78_1623 or stf:Ssal_01083

15. Deoxyguanosine 5'-Triphosphate:Dna Deoxynucleotidyltransferase (Dna-Directed), EC 2.7.7.7
   PPi → dGTP  (cytosol)
   Genes: aaxa:NCTC10138_00417 or smj:SMULJ23_1362 or smu:SMU_02 or mich:FJK98_25105 or smu:SMU_1581 or smj:SMULJ23_0853 or smc:SmuNN2025_0112 or smu:SMU_1662 or wvi:Weevi_0757 or kbs:EPA93_43445 or rrs:RoseRS_1899 or mkc:kam1_690 or lmoi:VV02_05165 or smu:SMU_297

16. Adenylate Cyclase, Nucleus, EC 4.6.1.1
   ATP → cAMP + PPi + H+  (cytosol)
   Genes: len:LEP3755_10520 or lbo:LBWT_16550 or aba:Acid345_2395 or lfs:HFV01_24045 or ter:Tery_3412 or dfl:DFE_0830 or bof:FQV39_14950

17. Guanylate Cyclase, Nucleus, EC 4.6.1.1, 4.6.1.2
   GTP → cGMP + PPi + H+  (cytosol)
   Genes: len:LEP3755_10520 or lbo:LBWT_16550 or aba:Acid345_2395 or lfs:HFV01_24045 or ter:Tery_3412 or dfl:DFE_0830 or bof:FQV39_14950

18. Deoxyguanosine:orthophosphate ribosyltransferase, EC 2.4.2.1, 2.4.2.4
   Guanine + deoxyribose-1-phosphate → Deoxyguanosine + Phosphate  (cytosol)
   Genes: smu:SMU_1227 or smc:SmuNN2025_0824

19. Deoxyinosine:orthophosphate ribosyltransferase, EC 2.4.2.1, 2.4.2.4
   HYXN + deoxyribose-1-phosphate → Deoxyinosine + Phosphate  (cytosol)
   Genes: smu:SMU_1227 or smc:SmuNN2025_0824

20. Deoxyadenosine Aminohydrolase, EC 3.5.4.4
   H2O + H+ + Deoxyadenosine ⇌ NH3 + Deoxyinosine  (cytosol)
   Genes: smu:SMU_1295

21. 2'-Deoxyinosine-5'-triphosphate pyrophosphohydrolase, EC 3.6.1.-, 3.6.1.19
   dITP + H2O → dIMP + PPi + 2 H+  (cytosol)
   Genes: smj:SMULJ23_0419 or ntr:B0W44_04475

22. XTP pyrophosphohydrolase, EC 3.6.1.-, 3.6.1.19, 3.6.1.66
   XTP + H2O → XMP + PPi + 2 H+  (cytosol)
   Genes: smj:SMULJ23_0419 or ntr:B0W44_04475

23. Xanthosine 5'-Phosphate Phosphohydrolase, EC 3.1.3.5
   H2O + XMP → Phosphate + Xanthosine  (cytosol)
   Genes: llm:llmg_0192 or paee:R70331_06225 or bih:BIP78_1623 or stf:Ssal_01083

24. IMP dehydrogenase, EC 1.1.1.205
   H2O + NAD + IMP ⇌ NADH + H+ + XMP  (cytosol)
   Genes: smu:SMU_2157 or alm:AO498_04495

25. Gmp Synthetase, EC 6.3.4.1, 6.3.5.2
   ATP + NH3 + XMP → PPi + AMP + 3 H+ + GMP  (cytosol)
   Genes: smu:SMU_1066 or smut:SMUGS5_05460

26. Guanylate Kinase, EC 2.7.4.8
   GMP + ATP + H+ ⇌ ADP + GDP  (cytosol)
   Genes: smu:SMU_478

27. 5'-AMP nucleotidase, EC 3.1.3.5
   H2O + GMP ⇌ Phosphate + Guanosine  (cytosol)
   Genes: llm:llmg_0192 or paee:R70331_06225 or bih:BIP78_1623 or stf:Ssal_01083

28. GMP synthase, EC 6.3.5.2
   H2O + ATP + L-Glutamine + XMP → PPi + AMP + L-Glutamate + 3 H+ + GMP  (cytosol)
   Genes: smu:SMU_1066 or smut:SMUGS5_05460

29. GTP diphosphohydrolase (diphosphate-forming), EC 3.6.1.19, 3.6.1.8
   H2O + GTP → PPi + 2 H+ + GMP  (cytosol)
   Genes: smj:SMULJ23_0419 or ntr:B0W44_04475

30. Inosine 5'-triphosphate pyrophosphohydrolase, EC 3.6.1.-, 3.6.1.19, 3.6.1.8
   ITP + H2O → IMP + PPi + 2 H+  (cytosol)
   Genes: smj:SMULJ23_0419 or ntr:B0W44_04475

31. 5'-AMP nucleotidase, EC 3.1.3.5, 3.1.3.99
   H2O + IMP ⇌ Phosphate + Inosine  (cytosol)
   Genes: llm:llmg_0192 or paee:R70331_06225 or bih:BIP78_1623 or stf:Ssal_01083

32. Adenosine Deaminase, EC 3.5.4.4
   H2O + H+ + Adenosine ⇌ NH3 + Inosine  (cytosol)
   Genes: smu:SMU_1295

33. ADENYLOSUCCINATE-SYNTHASE-RXN, EC 6.3.4.4
   GTP + L-Aspartate + IMP → Phosphate + GDP + 2 H+ + Adenylosuccinate  (cytosol)
   Genes: smu:SMU_268

34. 6-N-(1,2-dicarboxyethyl)AMP AMP-lyase, EC 4.3.2.2
   Adenylosuccinate ⇌ AMP + Fumarate  (cytosol)
   Genes: smut:SMUGS5_00250

35. 6-N-(1,2-Dicarboxyethyl)Amp Amp-Lyase, EC 4.3.2.2
   SAICAR ⇌ Fumarate + AICAR  (cytosol)
   Genes: smut:SMUGS5_00250

36. 10-Formyltetrahydrofolate:5'-phosphoribosyl-5-amino-4-, EC 2.1.2.3
   10-Formyltetrahydrofolate + AICAR ⇌ FAICAR + Tetrahydrofolate  (cytosol)
   Genes: sib:SIR_0053

37. Phosphoribosylglycinamide Formyltransferase, EC 2.1.2.2
   10-Formyltetrahydrofolate + GAR ⇌ H+ + Tetrahydrofolate + N-Formyl-GAR  (cytosol)
   Genes: smc:SmuNN2025_0030

38. Phosphoribosylformylglycinamidine Synthase, EC 6.3.5.3
   N-Formyl-GAR + H2O + ATP + L-Glutamine → 5'-Phosphoribosylformylglycinamidine + ADP + Phosphate + L-Glutamate + H+  (cytosol)
   Genes: smj:SMULJ23_0026

39. Phosphoribosylformylglycinamidine Cyclo-Ligase, EC 6.3.3.1
   ATP + 5'-Phosphoribosylformylglycinamidine ⇌ ADP + Phosphate + H+ + AIR  (cytosol)
   Genes: smu:SMU_34 or clt:CM240_2724 or bpro:PMF13cell1_05378

40. 5-Amino-1-(5-Phospho-D-Ribosyl)Imidazole:Carbon-Dioxide Ligase (Adp-Forming), EC 6.3.4.18
   AIR + ATP + H2CO3 → 5-phosphoribosyl-5-carboxyaminoimidazole + ADP + Phosphate + 2 H+  (cytosol)
   Genes: smu:SMU_51

41. IMP 1,2-hydrolase (decyclizing), EC 2.1.2.3, 3.5.4.10
   FAICAR → H2O + IMP  (cytosol)
   Genes: sib:SIR_0053

42. 5-carboxyamino-1-(5-phospho-D-ribosyl)imidazole carboxymutase, EC 5.4.99.18
   5'-Phosphoribosyl-4-carboxy-5-aminoimidazole → 5-phosphoribosyl-5-carboxyaminoimidazole + H+  (cytosol)
   Genes: sie:SCIM_0035

43. AMP polynucleotidylexotransferase, EC 2.7.7.19, 2.7.7.48, 2.7.7.6
   PPi → ATP  (cytosol)
   Genes: smc:SmuNN2025_1492 or smu:SMU_2001 or dav:DESACE_01810 or smu:SMU_1990 or smut:SMUGS5_00400 or smut:SMUGS5_08945 or coo:CCU_27490

44. Gtp:Rna Guanylyltransferase (Dna-Directed), EC 2.7.7.48, 2.7.7.6
   PPi → GTP  (cytosol)
   Genes: smc:SmuNN2025_1492 or smu:SMU_2001 or dav:DESACE_01810 or smu:SMU_1990 or smut:SMUGS5_00400 or smut:SMUGS5_08945 or coo:CCU_27490

45. Sulfate Adenylyltransferase, EC 2.7.7.4
   PPi + APS → Sulfate + ATP  (cytosol)
   Genes: gao:A2G06_08380 or fer:FNB15_04195 or bvl:BF3285c1_0489 or gdj:Gdia_3126 or gur:Gura_3828

46. 5'-Nucleotidase, EC 3.1.3.5
   H2O + AMP → Phosphate + Adenosine  (cytosol)
   Genes: llm:llmg_0192 or paee:R70331_06225 or bih:BIP78_1623 or stf:Ssal_01083

47. Purine Nucleoside Phosphorylase, EC 2.4.2.1
   Adenosine + Phosphate ⇌ Adenine + Ribose 1-phosphate  (cytosol)
   Genes: smu:SMU_1227 or smc:SmuNN2025_0824

48. Deoxyadenosine:orthophosphate ribosyltransferase, EC 2.4.2.1
   Adenine + deoxyribose-1-phosphate → Deoxyadenosine + Phosphate  (cytosol)
   Genes: smu:SMU_1227 or smc:SmuNN2025_0824

49. ADENPRIBOSYLTRAN-RXN, EC 2.4.2.7, 2.4.2.8
   PRPP + Adenine → PPi + AMP + H+  (cytosol)
   Genes: smu:SMU_1467 or smu:SMU_14 or syf:Synpcc7942_2454

50. Inosine:Phosphate Alpha-D-Ribosyltransferase, EC 2.4.2.1, 2.4.2.15
   HYXN + Ribose 1-phosphate → Inosine + Phosphate  (cytosol)
   Genes: smu:SMU_1227 or smc:SmuNN2025_0824

51. Xanthosine:Orthophosphate Ribosyltransferase, EC 2.4.2.-, 2.4.2.1
   XAN + Ribose 1-phosphate → Xanthosine + Phosphate  (cytosol)
   Genes: smu:SMU_1227 or smc:SmuNN2025_0824

52. Purine Nucleoside Phosphorylase, EC 2.4.2.1, 2.4.2.15
   Guanine + Ribose 1-phosphate → Guanosine + Phosphate  (cytosol)
   Genes: smu:SMU_1227 or smc:SmuNN2025_0824

53. 2'-Deoxyadenosine 5'-monophosphate phosphohydrolase, EC 3.1.3.5
   dAMP + H2O → Phosphate + Deoxyadenosine  (cytosol)
   Genes: llm:llmg_0192 or paee:R70331_06225 or bih:BIP78_1623 or stf:Ssal_01083

54. Polyribonucleotide:Phosphate Guanylyltransferase, EC 2.7.7.8
   Phosphate → GDP  (cytosol)
   Genes: smut:SMUGS5_00670 or sdq:SDSE167_0266

55. Polyribonucleotide:Phosphate Adenylyltransferase, EC 2.7.7.8
   Phosphate → ADP  (cytosol)
   Genes: smut:SMUGS5_00670 or sdq:SDSE167_0266

56. APS:ATP adenylyltransferase, EC 2.7.7.53
   ATP + APS → AppppA + Sulfate + H+  (cytosol)
   Genes: paeq:R50912_01205 or cef:CE0265

57. ADP:ATP adenylyltransferase, EC 2.7.7.53
   ATP + ADP → Phosphate + H+ + AppppA  (cytosol)
   Genes: paeq:R50912_01205 or cef:CE0265

58. Diphosphate 5-Phospho-Alpha-D-Ribosyltransferase, EC 2.4.2.22, 2.4.2.7, 2.4.2.8
   PRPP + Guanine → PPi + H+ + GMP  (cytosol)
   Genes: smu:SMU_1467 or smu:SMU_14 or syf:Synpcc7942_2454 or pchi:PC41400_10305

59. 1-(5'-Phosphoribosyl)-5-Amino-4-Imidazolecarboxamide:Pyrophosphate Phosphoribosyltransferase, EC 2.4.2.7
   5-Amino-4-imidazolecarboxyamide + PRPP → AICAR + PPi + H+  (cytosol)
   Genes: smu:SMU_1467 or syf:Synpcc7942_2454

60. Adp-Ribose Pyrophosphatase, EC 3.6.1.-, 3.6.1.13, 3.6.1.21
   ADPribose + H2O → AMP + 2 H+ + ribose-5-phosphate  (cytosol)
   Genes: sula:BFU36_10370 or ctyk:CTK_C19250 or smu:SMU_1634c

61. Adenylylsulfate Kinase, EC 2.7.1.25
   ATP + APS ⇌ ADP + 3-phosphoadenylylsulfate + H+  (cytosol)
   Genes: fer:FNB15_04195 or bvl:BF3285c1_0489 or gdj:Gdia_3126 or gur:Gura_3828

62. Hypoxanthine Phosphoribosyltransferase, EC 2.4.2.8
   PRPP + HYXN → PPi + H+ + IMP  (cytosol)
   Genes: smu:SMU_14

63. Xmp:Pyrophosphate Phosphoribosyltransferase, EC 2.4.2.22, 2.4.2.8
   PRPP + XAN → PPi + H+ + XMP  (cytosol)
   Genes: smu:SMU_14 or pchi:PC41400_10305

64. Ureidoglycine Aminohydrolase, EC 3.5.3.-, 3.5.3.26
   Ureidoglycine + H2O → Ureidoglycolate + NH3  (cytosol)
   Genes: dpd:Deipe_0148

65. 2',3'-Cyclic GMP 3'-nucleotidohydrolase, EC 3.1.4.16
   2',3'-Cyclic GMP + H2O ⇌ Gp + H+  (cytosol)
   Genes: stf:Ssal_01083

66. 3'-nucleotidase (GMP), EC 3.1.3.6
   H2O + Gp → Phosphate + Guanosine  (cytosol)
   Genes: stf:Ssal_01083

67. 2',3'-Cyclic AMP 3'-nucleotidohydrolase, EC 3.1.4.16
   2',3'-Cyclic AMP + H2O ⇌ 3'-AMP + H+  (cytosol)
   Genes: stf:Ssal_01083

68. 3'-Adenosine monophosphate phosphohydrolase, EC 3.1.3.6
   H2O + 3'-AMP → Phosphate + Adenosine  (cytosol)
   Genes: stf:Ssal_01083

69. Phosphoribosylaminoimidazole-Succinocarboxamide Synthetase, EC 6.3.2.6
   ATP + L-Aspartate + 5'-Phosphoribosyl-4-carboxy-5-aminoimidazole → ADP + Phosphate + 2 H+ + SAICAR  (cytosol)
   Genes: smu:SMU_29

70. Adenylokinase, EC 2.7.4.3
   ATP + AMP + H+ ⇌ 2 ADP  (cytosol)
   Genes: smu:SMU_2005

71. Glutamine Ribosylpyrophosphate 5-Phosphate Amidotransferase, EC 2.4.2.14
   H2O + L-Glutamine + PRPP → PPi + L-Glutamate + H+ + 5-Phosphoribosylamine  (cytosol)
   Genes: smu:SMU_32

72. Phosphoribosylglycinamide Synthetase, EC 6.3.4.13
   5-Phosphoribosylamine + ATP + Glycine → ADP + Phosphate + H+ + GAR  (cytosol)
   Genes: smut:SMUGS5_00205

73. ATP:carbamate phosphotransferase, EC 2.7.2.2
   ADP + 2 H+ + Carbamoylphosphate → ATP + CO2 + NH3  (cytosol)
   Genes: smu:SMU_265

Subsystem: Purine metabolism